Beta-alanine metabolism in Clostridioides difficile QCD 97b34
Subsystem of AGORA2 Clostridioides difficile QCD 97b34, a genome-scale metabolic model of Clostridioides difficile QCD 97b34, version 2.01. It holds 8 reactions and 19 genes.

reaction | equation | compartment | EC | gene rule | PMID
23DAPAL: 2,3-diaminopropanoate ammonia-lyase | 2,3-diaminopropionate + H2O <=> 2 Ammonium + Pyruvate | cytosol | - | ilvA | -
CEBALAOR: N-(D-1-carboxyethyl)-beta-alanine:NAD+ oxidoreductase(beta-alanine-forming) | beta-Alanopine + H2O + NAD+ <=> beta-alanine + H+ + NADH + Pyruvate | cytosol | - | QAD_RS0200760 or QAD_RS0214395 or WP_009891250.1 or WP_009887849.1 or KNZ77_RS16830 or QAD_RS02000000219380 | -
BAMHH: beta-Alanyl-N(pai)-methyl-L-histidine hydrolase | Anserine + H2O <=> 3-Methylhistidine + beta-alanine | cytosol | - | WP_009893615.1 or WP_009890539.1 | -
NABALAAH: N-Acetyl-beta-alanine amidohydrolase | H2O + N-Acetyl-beta-alanine <=> Acetate + beta-alanine | cytosol | - | QAD_RS0205085 or WP_012816428.1 or QAD_RS0217395 or WP_009888768.1 | -
ABUTD: Aminobutyraldehyde Dehydrogenase | 4-Aminobutanal + H2O + NAD+ => 4-Aminobutanoate + 2 H+ + NADH | cytosol | 1.2.1.-, 1.2.1.19, 1.2.1.3 | (WP_009893523.1 or QAD_RS0211345) or (KNZ77_RS16025 or QAD_RS0216395) | -
ABUTR: 4-Aminobutyraldehyde:nad[c]+ oxidoreductase | 4-Aminobutanal + H2O + NADP+ <=> 4-Aminobutanoate + 2 H+ + NADPH | cytosol | 1.2.1.3 | QAD_RS0211345 or WP_009893523.1 | -
BACOAAL: beta-Alanyl-CoA cmmonia-lyase | beta-Alanyl-CoA <=> H+ + Ammonium + acryloyl-CoA(4-) | cytosol | - | QAD_RS0212780 or WP_009890714.1 | -
BAMPPALDOX: Beta-Aminopropion Aldehyde:NAD+ Oxidoreductase | beta-Aminopropion aldehyde + H2O + NAD+ => beta-alanine + 2 H+ + NADH | cytosol | - | QAD_RS0211345 or WP_009893523.1 | -